Exchange/demand reaction in Lactobacillus paracasei subsp paracasei Lpp122
Subsystem of AGORA2 Lactobacillus paracasei subsp paracasei Lpp122, a genome-scale metabolic model of Lactobacillus paracasei subsp paracasei Lpp122, version 2.01. It holds 171 reactions and 127 genes.
Reactions are grouped by the subsystem they have in other AGORA2 strains.

1. Demand for ATP, Cytosolic
   ATP + Water → ADP + proton + hydrogenphosphate  (cytoplasm)

2. DNA replication
   → DNA replication  (cytoplasm)
   Genes: LPP122_RS12785 and LPP122_RS11495 and (WP_016383699.1 or LPP122_RS04665) and LPP122_RS11585 and LPP122_RS09015 and LPP122_RS12685 and (LPP122_RS07630 or WP_003598793.1) and (WP_003565341.1 or LPP122_RS11530) and LPP122_RS11345 and (LPP122_RS12325 or LPP122_RS03600 or LPP122_RS00715) and (WP_003565415.1 or LPP122_RS11680) and LPP122_RS08530 and LPP122_RS04685 and (WP_003660783.1 or LPP122_RS04640 or WP_003662304.1 or WP_003662305.1 or LPP122_RS04650) and LPP122_RS11720 and unknown gene and (WP_016383700.1 or LPP122_RS04660) and LPP122_RS11715 and LPP122_RS11535 and unknown gene and LPP122_RS09010 and LPP122_RS08560 and LPP122_RS04680

3. Protein biosynthesis
   → Protein biosynthesis  (cytoplasm)
   Genes: LPP122_RS06115 and LPP122_RS10120 and LPP122_RS09985 and LPP122_RS09965 and LPP122_RS10005 and LPP122_RS00150 and LPP122_RS09025 and LPP122_RS10535 and LPP122_RS11355 and LPP122_RS02540 and LPP122_RS10050 and LPP122_RS09955 and LPP122_RS12205 and LPP122_RS00155 and LPP122_RS12885 and LPP122_RS12470 and LPP122_RS10065 and LPP122_RS10395 and LPP122_RS09975 and LPP122_RS09940 and LPP122_RS02515 and LPP122_RS11100 and LPP122_RS12350 and LPP122_RS10995 and LPP122_RS09990 and unknown gene and LPP122_RS01490 and LPP122_RS10015 and LPP122_RS12600 and LPP122_RS10010 and LPP122_RS09960 and unknown gene and LPP122_RS09950 and LPP122_RS12475 and (LPP122_RS06305 or LPP122_RS01235) and LPP122_RS04290 and (LPP122_RS12690 or WP_003594697.1) and LPP122_RS04635 and LPP122_RS01130 and LPP122_RS12355 and LPP122_RS12725 and LPP122_RS09910 and LPP122_RS12590 and LPP122_RS10030 and LPP122_RS09905 and LPP122_RS11470 and LPP122_RS11350 and LPP122_RS09970 and LPP122_RS12810 and LPP122_RS10365 and LPP122_RS04645 and LPP122_RS09935 and LPP122_RS07640 and LPP122_RS10835 and LPP122_RS10025 and LPP122_RS07545 and LPP122_RS04415 and LPP122_RS10020 and LPP122_RS09035 and LPP122_RS06130 and (LPP122_RS10710 or WP_003606035.1) and LPP122_RS10055 and LPP122_RS04690 and LPP122_RS06265 and LPP122_RS12830 and LPP122_RS07410 and LPP122_RS10125 and LPP122_RS10000 and LPP122_RS12330 and LPP122_RS09945 and LPP122_RS05640 and LPP122_RS03700 and LPP122_RS07635 and LPP122_RS09030 and LPP122_RS09980 and LPP122_RS02510 and LPP122_RS09995

4. RNA transcription
   → RNA transcription  (cytoplasm)
   Genes: (LPP122_RS07625 or WP_003570369.1) and LPP122_RS10060 and (LPP122_RS12780 or WP_003575305.1) and (LPP122_RS02025 or LPP122_RS05970 or LPP122_RS01850 or LPP122_RS07385) and LPP122_RS11600 and LPP122_RS09470 and LPP122_RS12825 and unknown gene and LPP122_RS12935 and unknown gene and (WP_012492235.1 or LPP122_RS0113440) and LPP122_RS09475 and LPP122_RS02020

Boundary reactions, cytoplasm, leaves the system: 5-Methylthio-D-ribose; glycolaldehyde; Hydroquinone; Sodium; Biotin; 5-Deoxyadenosine; KDO(2)-lipid IV(A) with laurate; teichuronic acid (GlcA + GalNac, 45 repeating unit).

Boundary reactions, cytoplasm, both ways: 4,5-dihydroxy-2,3-pentanedione; Produced biomass; Peptidoglycan polymer (n-1 subunits).

Boundary reactions, extracellular, both ways: 4-Aminobutanoate; 4-Aminobenzoate; 5-Methyltetrahydrofolate; chenodeoxycholate; L-cysteate(1-); Acetate; Acetaldehyde; N-acetyl-D-glucosamine; Adenine; Adenosylcobalamin; D-alanine; L-alanine; L-alanyl-L-aspartate; L-alanyl-L-glutamine; L-alanyl-L-glutamate; L-alanylglycine; L-alanyl-L-histidine; L-alanyl-L-leucine; L-alanyl-L-threonine; L-arabinose; Arbutin; L-arginine; Arsenobetaine; L-asparagine; L-aspartate; Biotin; butanesulfonate; calcium(2+); Cadmium; cellobiose; L-cysteinylglycine; Choline; Cholate; Choline sulfate; Citrate; Chloride; Carbon dioxide; Co2+; L-Carnitine; crotonobetaine; Cu2+; L-cysteine; deoxycholic acid; Dextrin; Gemcitabine; 2,2-Difluorodeoxyuridine; glycochenodeoxycholate; 2-deoxy-D-ribose; ethanesulfonate; Ethanol; Fe2+; Fe3+; Folate; Formate; D-Fructose; galactitol; D-Glucosamine; gamma-butyrobetaine; glycocholate; D-glucose; D-gluconate; L-glutamine; L-glutamate; Glycine; Glycyl-L-asparagine; Glycyl-L-aspartate; glycine betaine; Glycerol; Glycerol 3-phosphate; Gly-Cys; Glycyl-L-glutamine; Glycyl-L-glutamate; Glycylleucine; Glycyl-L-methionine; Glycylphenylalanine; Glycylproline; Glycyl-L-tyrosine; proton; Water; Hydrogen sulfide; hexanesulfonate; Hg2+; L-histidine; L-isoleucine; myo-inositol; Chicory inulin; Isethionic acid; potassium; D-lactate; L-lactate; Lactose; L-leucine; L-lysine; Maltose; Maltohexaose; maltotriose; D-Mannose; mannotriose (beta-1,4); Melibiose; D-Methionine; L-methionine; L-methionyl-L-alanine; L-methionine-R-sulfoxide; L-Methionine Sulfoxide; magnesium; Mn2+; D-Mannitol; 3-(n-Morpholino)Propanesulfonic Acid; Menaquinone 7; methanesulfonate; Sodium; Nicotinate; Nicotinamide; Ammonium; Nitrate; O2; octadecanoate (n-C18:0); Lead; L-phenylalanine; Protoheme; hydrogenphosphate; (R)-Pantothenate; L-proline; Putrescine; Pyridoxamine; Pyridoxal; Pyridoxine; Ubiquinone-8; D-ribose; Riboflavin; Salicin; D-glucitol; D-serine; L-serine; sulfate; Spermidine; Stachyose; Succinate; Sucrose; sulfoacetate; D-tagatose; Taurine; taurocholate; taurochenodeoxycholate; Taurodeoxycholic acid; 5,6,7,8-Tetrahydrofolate; Thiamin; L-threonine; Trehalose; L-tryptophan.

Boundary reactions, extracellular, both ways: L-tyrosine; uracil; Urea; L-valine; Xanthine; Zinc.

Genes: LPP122_RS12785, LPP122_RS11495, WP_016383699.1, LPP122_RS04665, LPP122_RS11585, LPP122_RS09015, LPP122_RS12685, LPP122_RS07630, WP_003598793.1, WP_003565341.1, LPP122_RS11530, LPP122_RS11345, LPP122_RS12325, LPP122_RS03600, LPP122_RS00715, WP_003565415.1, LPP122_RS11680, LPP122_RS08530, LPP122_RS04685, WP_003660783.1, LPP122_RS04640, WP_003662304.1, WP_003662305.1, LPP122_RS04650, LPP122_RS11720, WP_016383700.1, LPP122_RS04660, LPP122_RS11715, LPP122_RS11535, LPP122_RS09010, LPP122_RS08560, LPP122_RS04680, LPP122_RS06115, LPP122_RS10120, LPP122_RS09985, LPP122_RS09965, LPP122_RS10005, LPP122_RS00150, LPP122_RS09025, LPP122_RS10535, LPP122_RS11355, LPP122_RS02540, LPP122_RS10050, LPP122_RS09955, LPP122_RS12205, LPP122_RS00155, LPP122_RS12885, LPP122_RS12470, LPP122_RS10065, LPP122_RS10395, LPP122_RS09975, LPP122_RS09940, LPP122_RS02515, LPP122_RS11100, LPP122_RS12350, LPP122_RS10995, LPP122_RS09990, LPP122_RS01490, LPP122_RS10015, LPP122_RS12600, LPP122_RS10010, LPP122_RS09960, LPP122_RS09950, LPP122_RS12475, LPP122_RS06305, LPP122_RS01235, LPP122_RS04290, LPP122_RS12690, WP_003594697.1, LPP122_RS04635, LPP122_RS01130, LPP122_RS12355, LPP122_RS12725, LPP122_RS09910, LPP122_RS12590, LPP122_RS10030, LPP122_RS09905, LPP122_RS11470, LPP122_RS11350, LPP122_RS09970, LPP122_RS12810, LPP122_RS10365, LPP122_RS04645, LPP122_RS09935, LPP122_RS07640, LPP122_RS10835, LPP122_RS10025, LPP122_RS07545, LPP122_RS04415, LPP122_RS10020, LPP122_RS09035, LPP122_RS06130, LPP122_RS10710, WP_003606035.1, LPP122_RS10055, LPP122_RS04690, LPP122_RS06265, LPP122_RS12830, LPP122_RS07410, LPP122_RS10125, LPP122_RS10000, LPP122_RS12330, LPP122_RS09945, LPP122_RS05640, LPP122_RS03700, LPP122_RS07635, LPP122_RS09030, LPP122_RS09980, LPP122_RS02510, LPP122_RS09995, LPP122_RS07625, WP_003570369.1, LPP122_RS10060, LPP122_RS12780, WP_003575305.1, LPP122_RS02025, LPP122_RS05970, LPP122_RS01850, LPP122_RS07385, LPP122_RS11600, LPP122_RS09470, LPP122_RS12825, LPP122_RS12935, WP_012492235.1, LPP122_RS0113440, LPP122_RS09475, LPP122_RS02020